. (ModelSEED/MicrobiomeNotebooks): Reactions with no subsystem (part 2 of 2)
Organism: [Clostridium] methylpentosum DSM 5476
239 reactions and 181 genes.

- CTP + 1,2-dioctadec-11-enoyl-sn-glycerol 3-phosphate → PPi + H+ + CDP-1,2-dioctadec-11-enoylglycerol in the cytosol. CDP-diacylglycerol synthetase (n-C18:1) (EC 2.7.7.41), encoded by PCLDCI_00630.
- ATP + 1,2-Diacyl-sn-glycerol dihexadecanoyl → ADP + 1,2-dihexadecanoyl-sn-glycerol 3-phosphate in the cytosol. diacylglycerol kinase (n-C16:0) (EC 2.7.1.107), encoded by PCLDCI_01605.
- NADPH + H+ + 4-methyl-3-oxo-pentanoyl-ACP ⇌ NADP + 4-methyl-3-hydroxy-pentanoyl-ACP in the cytosol. 4-methyl-3-oxo-pentanoyl-ACP:NADP+ oxidoreductase (EC 1.1.1.0), encoded by PCLDCI_13600.
- NADPH + H+ + 10-methyl-3-oxo-undecanoyl-ACP ⇌ NADP + 10-methyl-3-hydroxy-undecanoyl-ACP in the cytosol. 10-methyl-3-oxo-undecanoyl-ACP:NADP+ oxidoreductase (EC 1.1.1.0), encoded by PCLDCI_13600.
- NADPH + H+ + 5-methyl-3-oxo-hexanoyl-ACP ⇌ NADP + 5-methyl-3-hydroxy-hexanoyl-ACP in the cytosol. 5-methyl-3-oxo-hexanoyl-ACP:NADP+ oxidoreductase (EC 1.1.1.0), encoded by PCLDCI_13600.
- 5-methyl-3-hydroxy-hexanoyl-ACP ⇌ H2O + 5-methyl-trans-hex-2-enoyl-ACP in the cytosol. 5-methyl-3-hydroxy-hexanoyl-ACP hydro-lyase (EC 4.2.1.0), encoded by PCLDCI_13615.
- ATP + NH3 + Undecaprenyl-diphospho-N-acetylmuramoyl-(N-acetylglucosamine)-L-alanyl-D-glutamyl-L-lysyl-D-alanyl-D-alanine → ADP + Phosphate + H+ + Undecaprenyl-diphospho-N-acetylmuramoyl-(N-acetylglucosamine)-L-alanyl-D-glutaminyl-L-lysyl-D-alanyl-D-alanine in the cytosol. Undecaprenyl-diphospho-N-acetylmuramoyl-(N-acetylglucosamine)- (EC 6.3.1.2), encoded by PCLDCI_13905.
- H+ + dATP + GMP ⇌ GDP + dADP in the cytosol. guanylate kinase (GMP:dATP), encoded by PCLDCI_01785.
- (R)-3-hydroxy-cis-dodec-5-enoyl-[acyl-carrier protein] ⇌ H2O + trans-3-cis-5-dodecenoyl-[acyl-carrier protein] in the cytosol. 3-hydroxyacyl-[acyl-carrier-protein] dehydratase (n-C12:1) (EC 4.2.1.61), encoded by PCLDCI_13615.
- H2O + two linked disacharide pentapeptide and tetrapeptide murein units (uncrosslinked, middle of chain) ⇌ D-Alanine + two linked disacharide tetrapeptide murein units (uncrosslinked, middle of chain) in the cytosol. murein D,D-carboxypeptidase (murein5p4p) (periplasm) (EC 3.4.16.4), encoded by PCLDCI_00455 or PCLDCI_01690 or PCLDCI_01820 or PCLDCI_01900 or PCLDCI_02995 or PCLDCI_07395 or PCLDCI_08910 or PCLDCI_12725.
- H2O + two disacharide linked murein units, pentapeptide crosslinked tetrapeptide (A2pm->D-ala) (middle of chain) ⇌ D-Alanine + two disacharide linked murein units, tetrapeptide corsslinked tetrapeptide (A2pm->D-ala) (middle of chain) in the cytosol. murein D,D-carboxypeptidase (murein5px4p) (periplasm) (EC 3.4.16.4), encoded by PCLDCI_00455 or PCLDCI_01690 or PCLDCI_01820 or PCLDCI_01900 or PCLDCI_02995 or PCLDCI_07395 or PCLDCI_08910 or PCLDCI_12725.
- H2O + two disacharide linked murein units, tetrapeptide corsslinked tetrapeptide (A2pm->D-ala) (middle of chain) ⇌ two linked disacharide tetrapeptide murein units (uncrosslinked, middle of chain) in the cytosol. murein D,D-endopeptidase (murein4px4p) (periplasm), encoded by PCLDCI_00455 or PCLDCI_01690 or PCLDCI_01820 or PCLDCI_01900 or PCLDCI_02995 or PCLDCI_07395 or PCLDCI_08910 or PCLDCI_12725.
- fa1coa + 1-isotetradecanoyl-sn-glycerol 3-phosphate → CoA + H+ + 1,2-diisotetradecanoyl-sn-glycerol 3-phosphate in the cytosol. isotetradecanoyl-1-acylglycerol-3-phosphate O-acyltransferase (EC 2.3.1.51), encoded by PCLDCI_08825.
- CTP + 1,2-diisotetradecanoyl-sn-glycerol 3-phosphate → PPi + H+ + CDP-1,2-diisotetradecanoylglycerol in the cytosol. isotetradecanoyl-phosphatidate cytidylyltransferase (EC 2.7.7.41), encoded by PCLDCI_00630.
- ATP + 1,2-Diisotetradecanoyl-sn-glycerol ⇌ ADP + 1,2-diisotetradecanoyl-sn-glycerol 3-phosphate in the cytosol. isotetradecanoyl-Diacylglycerol kinase (EC 2.7.1.107), encoded by PCLDCI_01605.
- NADPH + H+ + 7-methyl-3-oxo-octanoyl-ACP ⇌ NADP + 7-methyl-3-hydroxy-octanoyl-ACP in the cytosol. 7-methyl-3-oxo-octanoyl-ACP:NADP+ oxidoreductase (EC 1.1.1.0), encoded by PCLDCI_13600.
- 7-methyl-3-hydroxy-octanoyl-ACP ⇌ H2O + 7-methyl-trans-oct-2-enoyl-ACP in the cytosol. 7-methyl-3-hydroxy-octanoyl-ACP hydro-lyase (EC 4.2.1.0), encoded by PCLDCI_13615.
- Acetyl-CoA + Maltose → CoA + Acetyl-maltose in the cytosol. Acetyl-CoA:maltose O-acetyltransferase (EC 2.3.1.79), encoded by PCLDCI_03610 or PCLDCI_06250 or PCLDCI_09780.
- H2O + Ala-Leu → L-Alanine + L-Leucine in the cytosol. aminopeptidase (EC 3.4.13.18), encoded by PCLDCI_11585 or PCLDCI_12320 or PCLDCI_03645.
- Prenol-45n teichoic acid-glucose substituted + Peptidoglycan polymer (n-1 subunits) ⇌ H+ + Undecaprenylphosphate + glycerol teichoic acid (n=45), linked, glucose substituted in the cytosol. Teichoic acid (glucose substituted) export (EC 3.6.3.40), encoded by PCLDCI_11470.
- Prenol-45n teichoic acid + Peptidoglycan polymer (n-1 subunits) ⇌ H+ + Undecaprenylphosphate + glycerol teichoic acid (n=45), linked, unsubstituted in the cytosol. Teichoic acid (unsubstituted) export (EC 3.6.3.40), encoded by PCLDCI_11470.
- Prenol-45n teichoic acid-alanine substituted + Peptidoglycan polymer (n-1 subunits) ⇌ H+ + Undecaprenylphosphate + glycerol teichoic acid (n=45), linked, D-ala substituted in the cytosol. Teichoic acid (D-alanine substituted) export (EC 3.6.3.40), encoded by PCLDCI_11470.
- NADPH + H+ + 14-methyl-3-oxo-pentadecanoyl-ACP ⇌ NADP + 14-methyl-3-hydroxy-pentadecanoyl-ACP in the cytosol. 14-methyl-3-oxo-pentadecanoyl-ACP:NADP+ oxidoreductase (EC 1.1.1.0), encoded by PCLDCI_13600.
- ATP + Phosphate ⇌ ADP + PPi in the cytosol. polyphosphate kinase (EC 2.7.4.1), encoded by PCLDCI_05220.
- NADP + GDP-L-rhamnose ⇌ NADPH + H+ + GDP-4-oxo-L-rhamnose in the cytosol. dTDP-6-deoxy-L-mannose:NADP+ 4-oxidoreductase (EC 1.1.1.133), encoded by PCLDCI_11490.
- NADPH + H+ + 6-methyl-3-oxo-octanoyl-ACP ⇌ NADP + 6-methyl-3-hydroxy-octanoyl-ACP in the cytosol. 6-methyl-3-oxo-octanoyl-ACP:NADP+ oxidoreductase (EC 1.1.1.0), encoded by PCLDCI_13600.
- H2O + N-Acetyl-D-glucosamine(anhydrous)N-Acetylmuramyl-tripeptide ⇌ L-alanine-D-glutamate-meso-2,6-diaminoheptanedioate + N-Acetyl-D-glucosamine(anhydrous)N-Acetylmuramic acid in the cytosol. N-Acetyl-D-glucosamine(anhydrous)N-Acetylmuramyl-tripeptide amidase, encoded by PCLDCI_00250.
- H2O + 1,6-anhydrous-N-Acetylmuramyl-tripeptide ⇌ L-alanine-D-glutamate-meso-2,6-diaminoheptanedioate + 1,6-anhydrous-N-Acetylmuramate in the cytosol. anhydrous-N-Acetylmuramyl-tripeptide amidase, encoded by PCLDCI_00250.
- H2O + 1,6-anhydrous-N-Acetylmuramyl-tetrapeptide ⇌ L-alanine-D-glutamate-meso-2,6-diaminoheptanedioate-D-alanine + 1,6-anhydrous-N-Acetylmuramate in the cytosol. anhydrous-N-Acetylmuramyl-tetrapeptide amidase, encoded by PCLDCI_00250.
- H2O + N-Acetyl-D-glucosamine(anhydrous)N-Acetylmuramyl-tetrapeptide ⇌ L-alanine-D-glutamate-meso-2,6-diaminoheptanedioate-D-alanine + N-Acetyl-D-glucosamine(anhydrous)N-Acetylmuramic acid in the cytosol. N-Acetyl-D-glucosamine(anhydrous)N-Acetylmuramyl-tetrapeptide amidase, encoded by PCLDCI_00250.
- NADPH + H+ + 12-methyl-3-oxo-tetra-decanoyl-ACP ⇌ NADP + 12-methyl-3-hydroxy-tetra-decanoyl-ACP in the cytosol. 12-methyl-3-oxo-tetra-decanoyl-ACP:NADP+ oxidoreductase (EC 1.1.1.0), encoded by PCLDCI_13600.
- ATP + 1,2-Diisohexadecanoyl-sn-glycerol → ADP + 1,2-diisohexadecanoyl-sn-glycerol 3-phosphate in the cytosol. isohexadecanoyl-Diacylglycerol kinase (EC 2.7.1.107), encoded by PCLDCI_01605.
- CTP + 1,2-diisohexadecanoyl-sn-glycerol 3-phosphate → PPi + H+ + CDP-1,2-diisohexadecanoylglycerol in the cytosol. isohexadecanoyl-phosphatidate cytidylyltransferase (EC 2.7.7.41), encoded by PCLDCI_00630.
- H2O + 2-Acyl-sn-glycero-3-phosphoglycerol tetradec-7-enoyl → H+ + Glycerophosphoglycerol + tetradecenoate in the cytosol. Lysophospholipase L2 (2-acylglycerophosphoglycerol, n-C14:1) (EC 3.1.1.5), encoded by PCLDCI_00115 or PCLDCI_13785.
- ATP + 1,2-Diacyl-sn-glycerol dioctadecanoyl → ADP + 1,2-dioctadecanoyl-sn-glycerol 3-phosphate in the cytosol. diacylglycerol kinase (n-C18:0) (EC 2.7.1.107), encoded by PCLDCI_01605.
- fa12coa + 1-anteisoheptadecanoyl-sn-glycerol 3-phosphate → CoA + H+ + 1,2-dianteisoheptadecanoyl-sn-glycerol 3-phosphate in the cytosol. anteisoheptadecanoyl-1-acylglycerol-3-phosphate O-acyltransferase (EC 2.3.1.51), encoded by PCLDCI_08825.
- NADPH + H+ + 14-methyl-3-oxo-hexa-decanoyl-ACP ⇌ NADP + 14-methyl-3-hydroxy-hexa-decanoyl-ACP in the cytosol. 14-methyl-3-oxo-hexa-decanoyl-ACP:NADP+ oxidoreductase (EC 1.1.1.0), encoded by PCLDCI_13600.
- 14-methyl-3-hydroxy-hexa-decanoyl-ACP ⇌ H2O + 14-methyl-trans-hexa-dec-2-enoyl-ACP in the cytosol. 14-methyl-3-hydroxy-hexa-decanoyl-ACP hydro-lyase (EC 4.2.1.0), encoded by PCLDCI_13615.
- H2O + Adenosine 3-5-bisphosphate → Phosphate + AMP in the cytosol. Adenosine 3',5'-bisphosphate 3'-phosphohydrolase (EC 3.1.3.7), encoded by PCLDCI_14060.
- ATP + 1-Deoxy-D-xylulose → ADP + H+ + 1-deoxy-D-xylulose5-phosphate in the cytosol. 1-Deoxy-D-xylulose kinase (EC 2.7.1.-), encoded by PCLDCI_05480.
- H2O + 1,3-Bisphospho-D-glycerate → Phosphate + H+ + 3-Phosphoglycerate in the cytosol. 3-Phospho-D-glyceroyl phosphate phosphohydrolase (EC 3.6.1.7), encoded by PCLDCI_00270.
- NADPH + H+ + 11-methyl-3-oxo-dodecanoyl-ACP ⇌ NADP + 11-methyl-3-hydroxy-dodecanoyl-ACP in the cytosol. 11-methyl-3-oxo-dodecanoyl-ACP:NADP+ oxidoreductase (EC 1.1.1.0), encoded by PCLDCI_13600.
- 11-methyl-3-hydroxy-dodecanoyl-ACP ⇌ H2O + 11-methyl-trans-dodec-2-enoyl-ACP in the cytosol. 11-methyl-3-hydroxy-dodecanoyl-ACP hydro-lyase (EC 4.2.1.0), encoded by PCLDCI_13615.
- NADPH + H+ + 15-methyl-3-oxo-hexa-decanoyl-ACP ⇌ NADP + 15-methyl-3-hydroxy-hexa-decanoyl-ACP in the cytosol. 15-methyl-3-oxo-hexa-decanoyl-ACP:NADP+ oxidoreductase (EC 1.1.1.0), encoded by PCLDCI_13600.
- 15-methyl-3-hydroxy-hexa-decanoyl-ACP ⇌ H2O + 15-methyl-trans-hexa-dec-2-enoyl-ACP in the cytosol. 15-methyl-3-hydroxy-hexa-decanoyl-ACP hydro-lyase (EC 4.2.1.0), encoded by PCLDCI_13615.
- ATP + D-Fructose → ADP + H+ + D-fructose-6-phosphate in the cytosol. ATP:D-fructose 6-phosphotransferase (EC 2.7.1.1, 2.7.1.4), encoded by PCLDCI_08915.
- D-glucose-6-phosphate ⇌ D-fructose-6-phosphate in the cytosol. D-glucose-6-phosphate aldose-ketose-isomerase (EC 5.3.1.9), encoded by PCLDCI_01895.
- H+ + Octadecenoyl-ACP + 1-octadec-11-enoyl-sn-glycerol 3-phosphate → ACP + 1,2-dioctadec-11-enoyl-sn-glycerol 3-phosphate in the cytosol. 1-octadec-7-enoyl-sn-glycerol 3-phosphate O-acyltransferase (n-C18:1) (EC 2.3.1.51), encoded by PCLDCI_08825 or PCLDCI_03540.
- R-3-Hydroxyoctadecanoyl-acyl-carrierprotein- ⇌ H2O + trans-octadec-2-enoyl-[acyl-carrier protein] in the cytosol. 3-hydroxyacyl-[acyl-carrier-protein] dehydratase (n-C18:0) (EC 4.2.1.61), encoded by PCLDCI_13615.
- NADH + H+ + trans-octadec-2-enoyl-[acyl-carrier protein] ⇌ NAD + Octadecanoyl-ACP in the cytosol. enoyl-[acyl-carrier-protein] reductase (NADH) (n-C18:0) (EC 1.3.1.9), encoded by PCLDCI_13595.
- 2 H+ + Octadecanoyl-ACP + 1-octadecanoyl-sn-glycerol 3-phosphate → ACP + 1,2-dioctadecanoyl-sn-glycerol 3-phosphate in the cytosol. 1-octadecanoyl-sn-glycerol 3-phosphate O-acyltransferase (n-C18:0) (EC 2.3.1.51), encoded by PCLDCI_08825.
- ALCTT ⇌ 2-Oxo-3-hydroxyisovalerate in the cytosol. 2-Acetolactate methylmutase (EC 5.4.99.3), encoded by PCLDCI_00985.
- hexadecanoyl-acp + Malonyl-acyl-carrierprotein- → CO2 + ACP + 3-Oxooctodecanoyl-ACP in the cytosol. 3-Oxooctodecanoyl-ACP:malonyl-[acyl-carrier-protein] C-acyltransferase (decarboxylating) (EC 2.3.1.0), encoded by PCLDCI_13605.
- NADPH + H+ + 3-Oxooctodecanoyl-ACP ⇌ NADP + 3-Hydroxyoctodecanoyl-ACP in the cytosol. 3-Hydroxyoctodecanoyl-ACP:NADP+ oxidoreductase (EC 1.1.1.0), encoded by PCLDCI_13600 or PCLDCI_13600.
- 3-Hydroxyoctodecanoyl-ACP ⇌ H2O + trans-Octodec-2-enoyl-ACP in the cytosol. trans-Octodec-2-enoyl-ACP hydro-lyase (EC 4.2.1.0), encoded by PCLDCI_13615.
- fa6coa + 1-isohexadecanoyl-sn-glycerol 3-phosphate → CoA + H+ + 1,2-diisohexadecanoyl-sn-glycerol 3-phosphate in the cytosol. isohexadecanoyl-1-acylglycerol-3-phosphate O-acyltransferase (EC 2.3.1.51), encoded by PCLDCI_08825.
- ATP + 1,2-Dianteisopentadecanoyl-sn-glycerol ⇌ ADP + 1,2-dianteisopentadecanoyl-sn-glycerol 3-phosphate in the cytosol. anteisopentadecanoyl-Diacylglycerol kinase (EC 2.7.1.107), encoded by PCLDCI_01605.
- CTP + 1,2-dianteisopentadecanoyl-sn-glycerol 3-phosphate → PPi + H+ + CDP-1,2-dianteisopentadecanoylglycerol in the cytosol. anteisopentadecanoyl-phosphatidate cytidylyltransferase (EC 2.7.7.41), encoded by PCLDCI_00630.
- NADPH + H+ + 9-methyl-3-oxo-decanoyl-ACP ⇌ NADP + 9-methyl-3-hydroxy-decanoyl-ACP in the cytosol. 9-methyl-3-oxo-decanoyl-ACP:NADP+ oxidoreductase (EC 1.1.1.0), encoded by PCLDCI_13600.
- 0.516638 dATP + 0.516638 dCTP + 0.516638 dGTP + 0.516638 TTP → DNA + 2.06655 PPi in the cytosol. DNA synthesis, encoded by PCLDCI_07190 and (PCLDCI_01220 or PCLDCI_02480) and PCLDCI_11220 and PCLDCI_13350 and PCLDCI_13345 and (PCLDCI_01475 or PCLDCI_02400) and PCLDCI_03705 and PCLDCI_13315 and PCLDCI_03730 and PCLDCI_09290 and PCLDCI_01840 and PCLDCI_01770 and PCLDCI_09455 and PCLDCI_07190 and PCLDCI_01835 and PCLDCI_11840 and PCLDCI_13325 and PCLDCI_00655 and (PCLDCI_01645 or PCLDCI_04780).
- H2O + 2-Acyl-sn-glycero-3-phosphoethanolamine tetradec-7-enoyl → H+ + Glycerophosphoethanolamine + tetradecenoate in the cytosol. Lysophospholipase L2 (2-acylglycerophosphoethanolamine, n-C14:1) (EC 3.1.1.5), encoded by PCLDCI_00115 or PCLDCI_13785.
- fa4coa + 1-anteisopentadecanoyl-sn-glycerol 3-phosphate → CoA + H+ + 1,2-dianteisopentadecanoyl-sn-glycerol 3-phosphate in the cytosol. anteisopentadecanoyl-1-acylglycerol-3-phosphate O-acyltransferase (EC 2.3.1.51), encoded by PCLDCI_08825.
- Isopentenyldiphosphate + pendp → PPi + H+ + all-trans-Hexaprenyl diphosphate in the cytosol. PPTT (EC 2.5.1.-, 2.5.1.33), encoded by PCLDCI_07970 or PCLDCI_13825.
- Isopentenyldiphosphate + all-trans-Hexaprenyl diphosphate → PPi + H+ + all-trans-Heptaprenyl diphosphate in the cytosol. trans-hexaprenyltranstransferase (EC 2.5.1.-, 2.5.1.30), encoded by PCLDCI_07970 or PCLDCI_13825.
- H2O + Glycerone-phosphate → Phosphate + Glycerone in the cytosol. Glycerone phosphate phosphohydrolase (alkaline optimum) (EC 3.1.3.1, 3.1.3.2), encoded by PCLDCI_04620.
- H2O + H+ + L-2-Lysophosphatidylethanolamine → Glycerophosphoethanolamine + ocdca in the cytosol. Lysophospholipase L1 (2-acylglycerophosphoethanolamine, n-C18:0) (periplasm) (EC 3.1.1.5), encoded by PCLDCI_00115 or PCLDCI_13785.
- fa3coa + 1-isopentadecanoyl-sn-glycerol 3-phosphate → CoA + H+ + 1,2-diisopentadecanoyl-sn-glycerol 3-phosphate in the cytosol. isopentadecanoyl-1-acylglycerol-3-phosphate O-acyltransferase (EC 2.3.1.51), encoded by PCLDCI_08825.
- H2O + 2-tetradec-7-enoyl-sn-glycerol 3-phosphate → 2 H+ + Glycerol-3-phosphate + tetradecenoate in the cytosol. Lysophospholipase L2 (2-acylglycerophosphotidate, n-C14:1) (EC 3.1.1.5), encoded by PCLDCI_00115 or PCLDCI_13785.
- H2O + three disacharide linked murein units (tetrapeptide crosslinked tetrapeptide (A2pm->D-ala) & tetrapeptide corsslinked tetrapeptide (A2pm->D-ala)) (middle of chain) ⇌ three disacharide linked murein units (tetrapeptide crosslinked tetrapeptide (A2pm->D-ala), one uncrosslinked tetrapaptide) (middle of chain) in the cytosol. murein D,D-endopeptidase (murein4px4px4p) (periplasm), encoded by PCLDCI_00455 or PCLDCI_01690 or PCLDCI_01820 or PCLDCI_01900 or PCLDCI_02995 or PCLDCI_07395 or PCLDCI_08910 or PCLDCI_12725.
- CoA + Indolepyruvate + Oxidizedferredoxin ⇌ CO2 + S-2-(Indol-3-yl)acetyl-CoA + Reducedferredoxin in the cytosol. 3-(indol-3-yl)pyruvate:ferredoxin oxidoreductase (decarboxylating,CoA-indole-acetylating) (EC 1.2.7.8), encoded by (PCLDCI_04825 or PCLDCI_11185) and (PCLDCI_04830 or PCLDCI_11180).
- ATP + 1,2-Diacyl-sn-glycerol didodecanoyl → ADP + 1,2-didodecanoyl-sn-glycerol 3-phosphate in the cytosol. diacylglycerol kinase (n-C12:0) (EC 2.7.1.107), encoded by PCLDCI_01605.
- NADPH + H+ + 6-methyl-3-oxo-heptanoyl-ACP ⇌ NADP + 6-methyl-3-hydroxy-heptanoyl-ACP in the cytosol. 6-methyl-3-oxo-heptanoyl-ACP:NADP+ oxidoreductase (EC 1.1.1.0), encoded by PCLDCI_13600.
- ATP + NH3 + Undecaprenyl-diphospho-N-acetylmuramoyl--N-acetylglucosamine-L-ala-D-glu-meso-2-6-diaminopimeloyl-D-ala-D-ala → ADP + Phosphate + H+ + Undecaprenyl-diphospho-N-acetylmuramoyl-(N-acetylglucosamine)-L-alanyl-D-glutaminyl-meso-2,6-diaminopimeloyl-D-alanyl-D-alanine in the cytosol. Undecaprenyl-diphospho-N-acetylmuramoyl-(N-acetylglucosamine)- (EC 6.3.1.2), encoded by PCLDCI_13905.
- Undecaprenyl-diphospho-N-acetylmuramoyl--N-acetylglucosamine-L-ala-D-glu-meso-2-6-diaminopimeloyl-D-ala-D-ala + Peptidoglycan polymer (n-1 subunits) ⇌ Bactoprenyl diphosphate + Peptidoglycan polymer (n subunits) in the cytosol. Peptidoglycan subunit synthesis, encoded by PCLDCI_04575.
- 0.400316 CTP + 0.645033 GTP + 0.432248 UTP + 0.524271 ATP → mRNA + 2.00187 PPi in the cytosol. mRNA synthesis, encoded by PCLDCI_14085 and PCLDCI_11550 and PCLDCI_13355 and PCLDCI_07185 and PCLDCI_03715 and (PCLDCI_07160 or PCLDCI_07165).
- Phosphate + Maltohexaose ⇌ Glucose-1-phosphate + Maltopentaose in the cytosol. Maltodextrin phosphorylase (maltohexaose), encoded by PCLDCI_13420.
- Phosphate + Maltopentaose ⇌ Glucose-1-phosphate + Maltotetraose in the cytosol. Maltodextrin phosphorylase (maltopentaose), encoded by PCLDCI_13420.
- Phosphate + Glycogen ⇌ Glucose-1-phosphate + glycogen(n-1) in the cytosol. 1,4-alpha-glucan-branching enzyme, encoded by PCLDCI_13420.
- ADPglucose + glycogen(n-1) ⇌ ADP + Glycogen in the cytosol. glycogen synthase (ADPGlc) (EC 2.4.1.21), encoded by PCLDCI_09565.
- (R)-3-hydroxy-cis-myristol-7-eoyl-[acyl-carrier protein] ⇌ H2O + trans-3-cis-7-myristoleoyl-[acyl-carrier protein] in the cytosol. 3-hydroxyacyl-[acyl-carrier-protein] dehydratase (n-C14:1) (EC 4.2.1.61), encoded by PCLDCI_13615.
- NADPH + H+ + 8-methyl-3-oxo-decanoyl-ACP ⇌ NADP + 8-methyl-3-hydroxy-decanoyl-ACP in the cytosol. 8-methyl-3-oxo-decanoyl-ACP:NADP+ oxidoreductase (EC 1.1.1.0), encoded by PCLDCI_13600.
- NADPH + H+ + 4-methyl-3-oxo-hexanoyl-ACP ⇌ NADP + 4-methyl-3-hydroxy-hexanoyl-ACP in the cytosol. 4-methyl-3-oxo-hexanoyl-ACP:NADP+ oxidoreductase (EC 1.1.1.0), encoded by PCLDCI_13600.
- 4-methyl-3-hydroxy-hexanoyl-ACP ⇌ H2O + 4-methyl-trans-hex-2-enoyl-ACP in the cytosol. 4-methyl-3-hydroxy-hexanoyl-ACP hydro-lyase (EC 4.2.1.0), encoded by PCLDCI_13615.
- H2O + Cystathionine → NH3 + Pyruvate + Homocysteine in the cytosol. Cystathionine L-homocysteine-lyase (deaminating) (EC 4.4.1.8), encoded by PCLDCI_06260.
- H2O + NAD + AIR ⇌ NADH + 2 Formate + 4 H+ + 4-Amino-5-phosphomethyl-2-methylpyrimidine in the cytosol. 4-amino-2-methyl-5-phosphomethylpyrimidine synthetase, encoded by PCLDCI_05595.
- NADPH + H+ + 10-methyl-3-oxo-dodecanoyl-ACP ⇌ NADP + 10-methyl-3-hydroxy-dodecanoyl-ACP in the cytosol. 10-methyl-3-oxo-dodecanoyl-ACP:NADP+ oxidoreductase (EC 1.1.1.0), encoded by PCLDCI_13600.
- 10-methyl-3-hydroxy-dodecanoyl-ACP ⇌ H2O + 10-methyl-trans-dodec-2-enoyl-ACP in the cytosol. 10-methyl-3-hydroxy-dodecanoyl-ACP hydro-lyase (EC 4.2.1.0), encoded by PCLDCI_13615.
- NADPH + H+ + 12-methyl-3-oxo-tridecanoyl-ACP ⇌ NADP + 12-methyl-3-hydroxy-tridecanoyl-ACP in the cytosol. 12-methyl-3-oxo-tridecanoyl-ACP:NADP+ oxidoreductase (EC 1.1.1.0), encoded by PCLDCI_13600.
- ATP + PPi + H+ ⇌ ADP + Triphosphate in the cytosol. polyphosphate kinase (EC 2.7.4.1), encoded by PCLDCI_05220.
- AMP + Triphosphate ⇌ ADP + PPi in the cytosol. adenylate kinase (Inorganic triphosphate), encoded by PCLDCI_11590.
- 2 ATP + Reduced-Flavoproteins + 2 Cbi(II) ⇌ 3 H+ + 2 Triphosphate + 2 Adenosyl cobinamide + Oxidized-Flavoproteins in the cytosol. [c0] (EC 2.5.1.17), encoded by PCLDCI_14135 or PCLDCI_11060.
- H2O + TTP → PPi + 2 H+ + dTMP in the cytosol. Nucleoside triphosphate pyrophosphorylase (dttp) (EC 3.6.1.-), encoded by PCLDCI_09450.
- ATP + 1,2-Diacyl-sn-glycerol ditetradecanoyl → ADP + 1,2-ditetradecanoyl-sn-glycerol 3-phosphate in the cytosol. diacylglycerol kinase (n-C14:0) (EC 2.7.1.107), encoded by PCLDCI_01605.
- NADH + H+ + Acetol ⇌ NAD + (R)-1,2-Propanediol in the cytosol. aldose reductase (acetol), encoded by PCLDCI_00400.
- ATP + 1,2-Diacyl-sn-glycerol dihexadec-9-enoyl → ADP + 1,2-dihexadec-9-enoyl-sn-glycerol 3-phosphate in the cytosol. diacylglycerol kinase (n-C16:1) (EC 2.7.1.107), encoded by PCLDCI_01605.
- NADP + Reduced coenzyme F420 ⇌ NADPH + 2 H+ + Coenzyme F420 in the cytosol. reduced coenzyme F420:NADP+ oxidoreductase (EC 1.5.1.40), encoded by PCLDCI_07900.
- Isopentenyldiphosphate + trans,trans,cis-Geranylgeranyl diphosphate → PPi + H+ + ditrans,dicis-Pentaprenyl diphosphate in the cytosol. trans,trans,cis-geranylgeranyl-diphosphate:isopentenyl-diphosphategeranylgeranylcistransferase (EC 2.5.1.-, 2.5.1.31), encoded by PCLDCI_00625.
- Isopentenyldiphosphate + ditrans,dicis-Pentaprenyl diphosphate → PPi + H+ + ditrans,tricis-Hexaprenyl diphosphate in the cytosol. ditrans,dicis-pentaprenyl-diphosphate:isopentenyl-diphosphatepentaprenylcistransferase (EC 2.5.1.-, 2.5.1.31), encoded by PCLDCI_00625.
- Isopentenyldiphosphate + ditrans,tricis-Hexaprenyl diphosphate → PPi + H+ + ditrans,tetracis-Heptaprenyl diphosphate in the cytosol. ditrans,tricis-hexaprenyl-diphosphate:isopentenyl-diphosphatehexaprenylcistransferase (EC 2.5.1.-, 2.5.1.31), encoded by PCLDCI_00625.
- Isopentenyldiphosphate + ditrans,tetracis-Heptaprenyl diphosphate → PPi + H+ + ditrans,pentacis-Octaprenyl diphosphate in the cytosol. ditrans,tetracis-heptaprenyl-diphosphate:isopentenyl-diphosphateheptaprenylcistransferase (EC 2.5.1.-, 2.5.1.31), encoded by PCLDCI_00625.
- Isopentenyldiphosphate + ditrans,pentacis-Octaprenyl diphosphate → PPi + H+ + ditrans,hexacis-Nonaprenyl diphosphate in the cytosol. ditrans,pentacis-octaprenyl-diphosphate:isopentenyl-diphosphateoctaprenylcistransferase (EC 2.5.1.-, 2.5.1.31), encoded by PCLDCI_00625.
- Isopentenyldiphosphate + ditrans,hexacis-Nonaprenyl diphosphate → PPi + H+ + all trans Decaprenyl diphosphate in the cytosol. ditrans,hexacis-nonaprenyl-diphosphate:isopentenyl-diphosphatenonaprenylcistransferase (EC 2.5.1.-, 2.5.1.31), encoded by PCLDCI_00625.
- Isopentenyldiphosphate + all trans Decaprenyl diphosphate → PPi + H+ + Bactoprenyl diphosphate in the cytosol. di-trans,poly-cis-decaprenyl-diphosphate:isopentenyl-diphosphate undecaprenylcistransferase (EC 2.5.1.-, 2.5.1.31), encoded by PCLDCI_00625.
- H2O + 5-Hydroxyisourate → CO2 + H+ + (R)-Allantoin in the cytosol. rxn04132, no gene assigned.
- H2O + ATP + H+ → NH3 + ITP in the cytosol. ATP aminohydrolase (EC 3.5.4.18), no gene assigned.
- H2O + 5-Hydroxyisourate → CO2 + H+ + Allantoin in the cytosol. rxn04133, no gene assigned.
- Enterobactin + fe3 ⇌ Fe-enterochlin in the extracellular. enterobactin Fe(III) binding (spontaneous), no gene assigned.
- NADPH + NH3 + 2 H+ + tetrahydrodipicolinate → NADP + meso-2,6-Diaminopimelate in the cytosol. diaminopimelate dehydrogenase, no gene assigned.
- NADH + H+ + 2-C-methyl-D-erythritol2-4-cyclodiphosphate → H2O + NAD + 1-Hydroxy-2-methyl-2-butenyl 4-diphosphate in the cytosol. 2C-methyl-D-erythritol 2,4 cyclodiphosphate dehydratase, no gene assigned.
- ATP + H2CO3 + AIR → ADP + Phosphate + H+ + 5'-Phosphoribosyl-4-carboxy-5-aminoimidazole in the cytosol. NCAIR synthetase and NCAIR mutase, no gene assigned.
- NADH + H+ + 2-(sulfomethyl)thiazolidine-4-carboxylic acid → NAD + sulfoethylcysteine in the cytosol. sulfoethylcysteine synthase, no gene assigned.
- NADH + H2O2 + H+ → 2 H2O + NAD in the cytosol. NADH:hydrogen-peroxide oxidoreductase (EC 1.11.1.1), no gene assigned.
- H2O + 2 NADP + p-hydroxyphenylpyruvate + 4--1-D-Ribitylamino-5-aminouracil → 7,8-didemethyl-8-hydroxy-5-deazariboflavin + 2 NADPH + NH3 + 2 H+ + Oxalate in the cytosol. 7,8-didemethyl-8-hydroxy-5-deazariboflavin synthetase, no gene assigned.
- Oxalate + NADH + 2 H+ → H2O + NAD + Glyoxalate in the cytosol. aldehyde dehydrogenase (glyoxylate, NAD), no gene assigned.
- NH3 + Glyoxalate → H2O + Iminoglycine in the cytosol. RXN-13329, no gene assigned.
- NAD + (-)threo-iso(homo)3citrate → 2-oxooctanedioic acid + NADH + CO2 in the cytosol. threo-iso(homo)3citrate dehydrogenase, no gene assigned.
- H+ + 2-oxooctanedioic acid → CO2 + 7-oxoheptanoic acid in the cytosol. alpha-ketosubmerate decarboxylase, no gene assigned.
- GTP + L-Lactate → GDP + H+ + 2-phospho-L-lactate in the cytosol. 2-phospho-L-lactate synthase, no gene assigned.
- 2-phospho-L-lactate + GTP → lactyl-(2)-diphospho-(5')-guanosine + PPi in the cytosol. LPPG synthetase, no gene assigned.
- 2 H+ + 2 Cytochrome c2+ + Tetrathionate → 2 Cytochrome c3+ + 2 H2S2O3 in the cytosol. Thiosulfate:ferricytochrome-c oxidoreductase (EC 1.8.2.2), no gene assigned.
- H2S2O3 + O-Acetyl-L-serine + trdrd → Acetate + H+ + Sulfite + L-Cysteine + trdox in the cytosol. O3-acetyl-L-serine:thiosulfate 2-amino-2-carboxyethyltransferase (reducing, L-cysteine-forming) (EC 2.5.1.47, 2.5.1.49), encoded by PCLDCI_02515 or PCLDCI_11375.
- NAD + (-)threo-iso(homo)2citrate → NADH + CO2 + 2-oxoheptanedioic acid in the cytosol. threo-iso(homo)2citrate dehydrogenase, no gene assigned.
- 2-oxoheptanedioic acid + H2O + Acetyl-CoA → (R)-(homo)3citrate + CoA + H+ in the cytosol. alpha-ketopimelate:CoA ligase, no gene assigned.
- ATP + H2CO3 + Holo-[carboxylase] → ADP + Phosphate + H+ + Carboxybiotin-carboxyl-carrier protein in the cytosol. biotin-carboxyl-carrier-protein:carbon-dioxide ligase (ADP-forming) (EC 6.3.4.14), encoded by (PCLDCI_00175 or PCLDCI_11135) and PCLDCI_13610 and PCLDCI_13620.
- Acetyl-CoA + Carboxybiotin-carboxyl-carrier protein → Malonyl-CoA + Holo-[carboxylase] in the cytosol. Acetyl-CoA:carbon-dioxide ligase (ADP-forming) (EC 6.4.1.2), encoded by (PCLDCI_01810 or PCLDCI_13625) and (PCLDCI_01810 or PCLDCI_13630).
- L-Lactate + Menaquinone 8 → Pyruvate + Menaquinol 8 in the cytosol. L-Lactate dehydrogenase (menaquinone) (EC 1.1.2.3), encoded by PCLDCI_02575 or PCLDCI_04545.
- Fumarate + Menaquinol 8 → Succinate + Menaquinone 8 in the cytosol. fumarate reductase (EC 1.3.99.1), no gene assigned.